MegaModel for ASV00004 from 2 GCFs (ModelSEED/ProjectNotebooks): Pentose phosphate pathway
Organism: an organism or community that the file does not name
11 reactions and 12 genes.
The model file names no subsystems; reactions are grouped by the subsystem or pathway that their identifiers have in BiGG, VMH, KEGG or MetaCyc, so a group may be only a fragment of its pathway.

reaction | equation | compartment | EC | gene rule | PMID
2-Deoxy-D-ribose-5-phosphate acetaldehyde-lyase | 2-deoxy-D-ribose 5-phosphate(2-) <=> Glyceraldehyde 3-phosphate + Acetaldehyde | cytosol | 4.1.2.4 | g.3735.peg.850 | -
glucose 6-phosphate dehydrogenase | D-Glucose 6-phosphate + NADP+ => 6-phospho-D-glucono-1,5-lactone + H+ + NADPH | cytosol | - | 930942.3.597_46.peg | -
beta-D-Glucose-6-phosphateNADP+ 1-oxoreductase | beta-D-glucose 6-phosphate + NADP+ <=> 6-phospho-D-glucono-1,5-lactone + H+ + NADPH | cytosol | 1.1.1.49 | 930942.3.597_46.peg | -
6-Phosphogluconolactonase | 6-phospho-D-glucono-1,5-lactone + H2O => 6-Phospho-D-gluconate + H+ | cytosol | 3.1.1.31 | 930942.3.1159_32.peg | -
Phosphogluconate Dehydrogenase | 6-Phospho-D-gluconate + NADP+ => D-ribulose 5-phosphate(2-) + CO2 + NADPH | cytosol | 1.1.1.351, 1.1.1.44 | 930942.3.743_18.peg | -
Ribulose 5-Phosphate 3-Epimerase | D-ribulose 5-phosphate(2-) <=> D-xylulose 5-phosphate(2-) | cytosol | 5.1.3.1 | g.3735.peg.1740 | -
D-Xylulose 5-phosphate D-glyceraldehyde-3-phosphate-lyase | phosphate + D-xylulose 5-phosphate(2-) => Acetyl phosphate + Glyceraldehyde 3-phosphate + H2O | cytosol | 4.1.2.22 | g.3735.peg.1187 | -
Ribose-5-Phosphate Isomerase | alpha-D-Ribose 5-phosphate <=> D-ribulose 5-phosphate(2-) | cytosol | 5.3.1.6 | 930942.3.530_39.peg | -
alpha-D-Glucose 6-phosphate ketol-isomerase | D-Glucose 6-phosphate <=> beta-D-glucose 6-phosphate | cytosol | 5.3.1.9 | g.3735.peg.1119 | -
ATPSedoheptulose 7-phosphate 1-phosphotransferase | Sedoheptulose 7-phosphate + ATP => ADP + H+ + Sedoheptulose 1,7-bisphosphate | cytosol | 2.7.1.11 | g.3735.peg.105 or g.3735.peg.925 or g.3735.peg.665 | -
Sedoheptulose 1,7-bisphosphate D-glyceraldehyde-3-phosphate-lyase | Sedoheptulose 1,7-bisphosphate <=> Dihydroxyacetone phosphate + D-Erythrose 4-phosphate | cytosol | 4.1.2.13 | g.3735.peg.1410 | -